Ascorbate and aldarate metabolism in Homo sapiens
Subsystem of Block_7_Print_Model (tkn-tub/bioelectrodynamics), a genome-scale metabolic model of Homo sapiens. It holds 8 reactions and 2 genes.
The model file names no subsystems; reactions are grouped by the subsystem or pathway that their identifiers have in BiGG, VMH, KEGG or MetaCyc, so a group may be only a fragment of its pathway.

1. Gluconolactonase, Endoplasmic Reticulum (GLNLASEer), EC 3.1.1.17
   L-Gulonate + H+ -> L-Gulono-1,4-Lactone + H2O  (endoplasmic_reticulum)

2. Glucuronolactone Reductase (GLRASE), EC 1.1.1.20
   L-Gulono-1,4-Lactone + NADP+ -> D-Glucurono-6,3-Lactone + H+ + NADPH  (cytoplasm)

3. Uronolactonase, Endoplasmic Reticulum (UROLACer), EC 3.1.1.19
   D-Glucuronate + H+ -> D-Glucurono-6,3-Lactone + H2O  (endoplasmic_reticulum)

4. Ascorbic Acid Oxidase (ASCBOX)
   L-Ascorbate + 3 H+ + 2 Superoxide -> Dehydroascorbide + 2 Hydrogen Peroxide  (cytoplasm)

5. L-Dehydroascorbate Lactonohydrolase (DASCBH), EC 3.1.1.17
   Dehydroascorbide + H2O -> (4R,5S)-4,5,6-Trihydroxy-2,3-Dioxohexanoate + H+  (cytoplasm)

6. 2, 3-Dioxo-L-Gulonate:Hydrogen Peroxide Oxireductase (DOGULNO1)
   (4R,5S)-4,5,6-Trihydroxy-2,3-Dioxohexanoate + Hydrogen Peroxide -> 2 H+ + Oxalate + L-Threonate  (cytoplasm)

7. Dehydroascorbate Reductase (DASCBR), EC 1.6.5.4
   Dehydroascorbide + NADPH -> L-Ascorbate + NADP+  (cytoplasm)
   Genes: GLRX or GLRX2

8. Glutathione Dehydrogenase (Dehydroascorbate Reductase) (GTHDH), EC 1.8.5.1
   Dehydroascorbide + 2 Reduced Glutathione -> L-Ascorbate + Glutathione Disulfide (Oxidized Glutathione) + H+  (cytoplasm)